Pathway: Degradation of aromatic compounds - Pseudoalteromonas sp. JSTW
KEGG pathway psjs01220
Organism: Pseudoalteromonas sp. JSTW (Prokaryotes > Bacteria > other Gammaproteobacteria > Pseudoalteromonas)
Genes are placed on KEGG's reference pathway by orthology. The organism may not use every step.
Only part of this genome's gene assignments is listed here.
Class: Pathway map

[Reactions]
1-Hydroxymethylnaphthalene => 1-Naphthaldehyde. 1-Hydroxymethylnaphthalene + NAD+ <=> 1-Naphthaldehyde + NADH + H+ (R06917, EC 1.1.1.1). Catalysed by alcohol dehydrogenase, propanol-preferring: adhP (GZH31_17650).
(2-Naphthyl)methanol => 2-Naphthaldehyde. (2-Naphthyl)methanol + NAD+ <=> 2-Naphthaldehyde + NADH + H+ (R06927, EC 1.1.1.1). Catalysed by alcohol dehydrogenase, propanol-preferring: adhP.
